A KEGG organism pathway
Organism: Rosistilla oblonga (Prokaryotes > Bacteria > Planctomycetota > Rosistilla) (part 3 of 3)
The steps and any description are KEGG's general ones. This genome's genes are matched to them by orthology.

[Further reactions]
- Phosphatidylethanolamine <=> Phosphatidyl-N-methylethanolamine. S-Adenosyl-L-methionine + Phosphatidylethanolamine <=> S-Adenosyl-L-homocysteine + Phosphatidyl-N-methylethanolamine (R02056, EC 2.1.1.17). Catalysed by phosphatidylethanolamine/phosphatidyl-N-methylethanolamine N-methyltransferase: CA51_00470, CA51_38650, ycgJ_2 (CA51_45230).
- Phosphatidyl-N-methylethanolamine <=> Phosphatidyl-N-dimethylethanolamine. S-Adenosyl-L-methionine + Phosphatidyl-N-methylethanolamine <=> S-Adenosyl-L-homocysteine + Phosphatidyl-N-dimethylethanolamine (R03424, EC 2.1.1.71). Catalysed by phosphatidylethanolamine/phosphatidyl-N-methylethanolamine N-methyltransferase: CA51_00470, CA51_38650, ycgJ_2.
- Phosphatidyl-N-dimethylethanolamine <=> Phosphatidylcholine. S-Adenosyl-L-methionine + Phosphatidyl-N-dimethylethanolamine <=> S-Adenosyl-L-homocysteine + Phosphatidylcholine (R01320, EC 2.1.1.71). Catalysed by phosphatidylethanolamine/phosphatidyl-N-methylethanolamine N-methyltransferase: CA51_00470, CA51_38650, ycgJ_2.
- ADP <=> ATP. ATP + NDP <=> ADP + Nucleoside triphosphate (R00331, EC 2.7.4.6). Catalysed by nucleoside-diphosphate kinase: ndk (CA51_31880).
- L-Glutamate 5-semialdehyde <=> L-Glutamyl 5-phosphate. L-Glutamate 5-semialdehyde + Orthophosphate + NADP+ <=> L-Glutamyl 5-phosphate + NADPH + H+ (R03313, EC 1.2.1.41). Catalysed by glutamate-5-semialdehyde dehydrogenase: proA_1 (CA51_07040).
- N-Acetyl-L-glutamate 5-semialdehyde <=> N-Acetyl-L-glutamate 5-phosphate. N-Acetyl-L-glutamate 5-semialdehyde + Orthophosphate + NADP+ <=> N-Acetyl-L-glutamate 5-phosphate + NADPH + H+ (R03443, EC 1.2.1.38). Catalysed by N-acetyl-gamma-glutamyl-phosphate reductase: argC (CA51_29330).
- sn-Glycerol 3-phosphate <=> Glycerone phosphate. sn-Glycerol 3-phosphate + FAD <=> Glycerone phosphate + FADH2 (R00848, EC 1.1.5.3). Catalysed by glycerol-3-phosphate dehydrogenase: glpD (CA51_40090).
- D-Ribulose 5-phosphate <=> D-Xylulose 5-phosphate (R01529, EC 5.1.3.1). Catalysed by ribulose-phosphate 3-epimerase: rpe_1 (CA51_25920), rpe_2 (CA51_48880).
- 2-Polyprenyl-6-methoxy-1,4-benzoquinone <=> 2-Polyprenyl-3-methyl-6-methoxy-1,4-benzoquinone. 2-Polyprenyl-6-methoxy-1,4-benzoquinone + S-Adenosyl-L-methionine <=> 2-Polyprenyl-3-methyl-6-methoxy-1,4-benzoquinone + S-Adenosyl-L-homocysteine (R08774). Catalysed by demethylmenaquinone methyltransferase / 2-methoxy-6-polyprenyl-1,4-benzoquinol methylase: ubiE_3.
- D-Fructose 6-phosphate <=> D-Fructose 1,6-bisphosphate. ATP + D-Fructose 6-phosphate <=> ADP + D-Fructose 1,6-bisphosphate (R00756, EC 2.7.1.11). Catalysed by ATP-dependent phosphofructokinase / diphosphate-dependent phosphofructokinase: pfkA (CA51_07690), pfp (CA51_28740).
- D-Fructose 1,6-bisphosphate <=> Glycerone phosphate + D-Glyceraldehyde 3-phosphate (R01068, EC 4.1.2.13). Catalysed by fructose-bisphosphate aldolase, class II: fbaA (CA51_27320).
- D-Glyceraldehyde 3-phosphate <=> Glycerone phosphate (R01015, EC 5.3.1.1). Catalysed by triosephosphate isomerase (TIM): CA51_20800.
- D-Glyceraldehyde 3-phosphate <=> 3-Phospho-D-glyceroyl phosphate. D-Glyceraldehyde 3-phosphate + Orthophosphate + NAD+ <=> 3-Phospho-D-glyceroyl phosphate + NADH + H+ (R01061, EC 1.2.1.12). Catalysed by glyceraldehyde 3-phosphate dehydrogenase (phosphorylating): gapA (CA51_35090).
- D-Glyceraldehyde 3-phosphate + D-Fructose 6-phosphate <=> D-Erythrose 4-phosphate + D-Xylulose 5-phosphate. D-Fructose 6-phosphate + D-Glyceraldehyde 3-phosphate <=> D-Erythrose 4-phosphate + D-Xylulose 5-phosphate (R01067, EC 2.2.1.1). Catalysed by transketolase: tkt_1 (CA51_25780), tkt_2 (CA51_32040).
- D-Glyceraldehyde 3-phosphate + Sedoheptulose 7-phosphate <=> D-Xylulose 5-phosphate + D-Ribose 5-phosphate. Sedoheptulose 7-phosphate + D-Glyceraldehyde 3-phosphate <=> D-Ribose 5-phosphate + D-Xylulose 5-phosphate (R01641, EC 2.2.1.1). Catalysed by transketolase: tkt_1, tkt_2.
- D-Ribose 5-phosphate <=> 5-Phospho-alpha-D-ribose 1-diphosphate. ATP + D-Ribose 5-phosphate <=> AMP + 5-Phospho-alpha-D-ribose 1-diphosphate (R01049, EC 2.7.6.1). Catalysed by ribose-phosphate pyrophosphokinase: prs (CA51_46100).
- D-Ribose 5-phosphate <=> D-Ribulose 5-phosphate (R01056, EC 5.3.1.6). Catalysed by ribose 5-phosphate isomerase B: ywlF_1 (CA51_17540), ywlF_2 (CA51_48160).
- D-Glyceraldehyde 3-phosphate + Sedoheptulose 7-phosphate <=> D-Erythrose 4-phosphate + D-Fructose 6-phosphate. Sedoheptulose 7-phosphate + D-Glyceraldehyde 3-phosphate <=> D-Erythrose 4-phosphate + D-Fructose 6-phosphate (R08575, EC 2.2.1.2). Catalysed by transaldolase: tal_2 (CA51_25800), tal_3 (CA51_44840).
- D-Fructose 6-phosphate <=> D-Fructose 1,6-bisphosphate. Diphosphate + D-Fructose 6-phosphate <=> Orthophosphate + D-Fructose 1,6-bisphosphate (R00764, EC 2.7.1.90). Catalysed by ATP-dependent phosphofructokinase / diphosphate-dependent phosphofructokinase: pfkA, pfp.
- L-2-Aminoadipate <=> 2-Oxoadipate. L-2-Aminoadipate + 2-Oxoglutarate <=> 2-Oxoadipate + L-Glutamate (R01939, EC 2.6.1.39). Catalysed by 2-aminoadipate transaminase: lysN.
- 2-Oxoadipate <=> Glutaryl-CoA. 2-Oxoadipate + CoA + NAD+ <=> Glutaryl-CoA + CO2 + NADH + H+ (R01933, EC 1.2.1.-). Catalysed by dihydrolipoyl dehydrogenase: lpdA, lpd; 2-oxoglutarate dehydrogenase E2 component (dihydrolipoamide succinyltransferase): sucB.
- Deacetylcephalosporin C <=> Cephalosporin C. Cephalosporin C + H2O <=> Deacetylcephalosporin C + Acetate (R03062, EC 3.1.1.41). Catalysed by cephalosporin-C deacetylase: axe7A (CA51_15520).
- Indole <=> L-Tryptophan. L-Serine + Indole <=> L-Tryptophan + H2O (R00674, EC 4.2.1.20). Catalysed by tryptophan synthase alpha chain: trpA; tryptophan synthase beta chain: trpB.
- L-Arginine <=> Agmatine. L-Arginine <=> Agmatine + CO2 (R00566, EC 4.1.1.19). Catalysed by arginine decarboxylase: speA (CA51_21430).
- Agmatine <=> N-Carbamoylputrescine. Agmatine + H2O <=> N-Carbamoylputrescine + Ammonia (R01416, EC 3.5.3.12). Catalysed by agmatine deiminase: aguA (CA51_11930).
- Isocitrate <=> Oxalosuccinate. Isocitrate + NADP+ <=> Oxalosuccinate + NADPH + H+ (R01899, EC 1.1.1.42). Catalysed by isocitrate dehydrogenase: icd (CA51_05740).
- Oxalosuccinate <=> 2-Oxoglutarate. Oxalosuccinate <=> 2-Oxoglutarate + CO2 (R00268, EC 1.1.1.42). Catalysed by isocitrate dehydrogenase: icd.
- (S)-Malate <=> Fumarate. (S)-Malate <=> Fumarate + H2O (R01082, EC 4.2.1.2). Catalysed by fumarate hydratase, class II: fumC (CA51_47870).
- D-Glucose 1-phosphate <=> alpha-D-Glucose 6-phosphate (R00959, EC 5.4.2.2). Catalysed by phosphoglucomutase: pgcA (CA51_15720).
- alpha-D-Glucose 6-phosphate <=> beta-D-Glucose 6-phosphate (R02739, EC 5.1.3.15, 5.3.1.9). Catalysed by glucose-6-phosphate 1-epimerase: yeaD (CA51_15610); glucose-6-phosphate isomerase: pgi_1 (CA51_00810), pgi_2 (CA51_28500).
- beta-D-Glucose 6-phosphate <=> D-Glucono-1,5-lactone 6-phosphate. beta-D-Glucose 6-phosphate + NADP+ <=> D-Glucono-1,5-lactone 6-phosphate + NADPH + H+ (R02736, EC 1.1.1.363, 1.1.1.49). Catalysed by glucose-6-phosphate 1-dehydrogenase: zwf (CA51_17800).
- D-Glucono-1,5-lactone 6-phosphate <=> 6-Phospho-D-gluconate. D-Glucono-1,5-lactone 6-phosphate + H2O <=> 6-Phospho-D-gluconate (R02035, EC 3.1.1.31). Catalysed by 6-phosphogluconolactonase: pgl_1 (CA51_17100); 6-phosphogluconolactonase: pgl_2 (CA51_26550), pgl_3 (CA51_27510), pgl_4 (CA51_28040).
- 6-Phospho-D-gluconate <=> D-Ribulose 5-phosphate. 6-Phospho-D-gluconate + NADP+ <=> D-Ribulose 5-phosphate + CO2 + NADPH + H+ (R01528, EC 1.1.1.44). Catalysed by 6-phosphogluconate dehydrogenase: gndA (CA51_27970).
- 6-Phospho-D-gluconate <=> D-Ribulose 5-phosphate. 6-Phospho-D-gluconate + NAD+ <=> D-Ribulose 5-phosphate + CO2 + NADH + H+ (R10221, EC 1.1.1.343). Catalysed by 6-phosphogluconate dehydrogenase: gndA.
- beta-D-Glucose 6-phosphate <=> D-Glucono-1,5-lactone 6-phosphate. beta-D-Glucose 6-phosphate + NAD+ <=> D-Glucono-1,5-lactone 6-phosphate + NADH + H+ (R10907, EC 1.1.1.363). Catalysed by glucose-6-phosphate 1-dehydrogenase: zwf.
- alpha-D-Glucose 6-phosphate <=> beta-D-Fructose 6-phosphate (R02740, EC 5.3.1.9). Catalysed by glucose-6-phosphate isomerase: pgi_1, pgi_2.
- alpha-D-Glucose 6-phosphate <=> D-Fructose 6-phosphate (R13199, EC 5.3.1.9). Catalysed by glucose-6-phosphate isomerase: pgi_1, pgi_2.
- D-Glucose 1-phosphate <=> D-Glucose 6-phosphate (R08639, EC 5.4.2.2). Catalysed by phosphoglucomutase: pgcA.
- D-Glucose 6-phosphate <=> D-Glucose. ATP + D-Glucose <=> ADP + D-Glucose 6-phosphate (R00299, EC 2.7.1.2). Catalysed by glucokinase: glcK_1 (CA51_03160), glcK_2 (CA51_34570).
- D-Glucono-1,5-lactone <=> D-Gluconic acid. D-Glucono-1,5-lactone + H2O <=> D-Gluconic acid (R01519, EC 3.1.1.17). Catalysed by gluconolactonase: gnl_1 (CA51_28540), gnl_2 (CA51_31480), gnl_3 (CA51_47920).
- D-Glucose <=> D-Glucono-1,5-lactone. D-Glucose + Ubiquinone <=> D-Glucono-1,5-lactone + Ubiquinol (R06620, EC 1.1.5.2). Catalysed by quinoprotein glucose dehydrogenase: CA51_22860, gdhB_2 (CA51_32590).
- D-Glucose 6-phosphate <=> D-Fructose 6-phosphate (R00771, EC 5.3.1.9). Catalysed by glucose-6-phosphate isomerase: pgi_1, pgi_2.
- 1D-myo-Inositol 3-phosphate <=> myo-Inositol. 1D-myo-Inositol 3-phosphate + H2O <=> myo-Inositol + Orthophosphate (R01187, EC 3.1.3.25). Catalysed by myo-inositol-1(or 4)-monophosphatase: suhB_1 (CA51_15210), suhB_2 (CA51_46000).
- myo-Inositol <=> 2,4,6/3,5-Pentahydroxycyclohexanone. myo-Inositol + NAD+ <=> 2,4,6/3,5-Pentahydroxycyclohexanone + NADH + H+ (R01183, EC 1.1.1.18). Catalysed by myo-inositol 2-dehydrogenase / D-chiro-inositol 1-dehydrogenase: afr_7 (CA51_46180).
- Starch <=> D-Glucose 1-phosphate. Starch + Orthophosphate <=> Amylose + D-Glucose 1-phosphate (R02111, EC 2.4.1.1). Catalysed by glycogen phosphorylase: malP_1 (CA51_05440), malP_2 (CA51_09660); 4-alpha-glucanotransferase: malQ (CA51_36260); 4-alpha-glucanotransferase: amyA (CA51_29020).
- O-Succinyl-L-homoserine <=> Succinate + L-Cystathionine. O-Succinyl-L-homoserine + L-Cysteine <=> L-Cystathionine + Succinate (R03260, EC 2.5.1.48). Catalysed by cystathionine gamma-synthase: mdeA (CA51_31840).
- Succinate <=> Succinyl-CoA. ATP + Succinate + CoA <=> ADP + Orthophosphate + Succinyl-CoA (R00405, EC 6.2.1.5). Catalysed by succinyl-CoA synthetase alpha subunit: sucD_1 (CA51_28020); succinyl-CoA synthetase beta subunit: sucC (CA51_28010).
- Succinate <=> Fumarate. Quinone + Succinate <=> Hydroquinone + Fumarate (R02164, EC 1.3.5.1). Catalysed by succinate dehydrogenase flavoprotein subunit: frdA (CA51_43190); succinate dehydrogenase iron-sulfur subunit: frdB (CA51_43180); succinate dehydrogenase cytochrome b subunit: sdhC (CA51_43200).
- L-Threonine <=> Glycine. L-Threonine <=> Glycine + Acetaldehyde (R00751, EC 4.1.2.48). Catalysed by threonine aldolase: ltaE (CA51_33670).
- L-Threonine <=> 2-Oxobutanoate. L-Threonine <=> 2-Oxobutanoate + Ammonia (R00996, EC 4.3.1.19). Catalysed by threonine dehydratase: ilvA.
- Fe-coproporphyrin III <=> Coproporphyrin III. Fe-coproporphyrin III + 2 H+ <=> Coproporphyrin III + Fe2+ (R11329, EC 4.99.1.9). Catalysed by protoporphyrin/coproporphyrin ferrochelatase: hemH.
- Aminofructose 6-phosphate <=> Iminoerythrose 4-phosphate. Aminofructose 6-phosphate + D-Ribose 5-phosphate <=> Iminoerythrose 4-phosphate + Sedoheptulose 7-phosphate (R06590, EC 2.2.1.1). Catalysed by transketolase: tkt_1, tkt_2.
- 4,4'-Diaponeurosporene <=> 4,4'-Diaponeurosporenic acid. 4,4'-Diaponeurosporene + 3 Reduced acceptor + 3 Oxygen <=> 4,4'-Diaponeurosporenic acid + 3 Acceptor + 4 H2O (R07654). Catalysed by diapolycopene oxygenase: crtP (CA51_34620).
- 4,4'-Diapolycopene <=> 4,4'-Diapolycopenedial. 4,4'-Diapolycopene + 4 Reduced acceptor + 4 Oxygen <=> 4,4'-Diapolycopenedial + 4 Acceptor + 6 H2O (R09671, EC 1.14.99.44). Catalysed by diapolycopene oxygenase: crtP.
- AMP <=> ADP. ATP + AMP <=> 2 ADP (R00127, EC 2.7.4.3). Catalysed by adenylate kinase: adk_2 (CA51_18220), adk_3 (CA51_45070).
- IMP <=> 1-(5'-Phosphoribosyl)-5-formamido-4-imidazolecarboxamide. IMP + H2O <=> 1-(5'-Phosphoribosyl)-5-formamido-4-imidazolecarboxamide (R01127, EC 3.5.4.10). Catalysed by phosphoribosylaminoimidazolecarboxamide formyltransferase / IMP cyclohydrolase: purH (CA51_30450).
- IMP <=> Xanthosine 5'-phosphate. IMP + NAD+ + H2O <=> Xanthosine 5'-phosphate + NADH + H+ (R01130, EC 1.1.1.205). Catalysed by IMP dehydrogenase: guaB (CA51_34250).
- Xanthosine 5'-phosphate <=> Xanthine. Xanthosine 5'-phosphate + Diphosphate <=> Xanthine + 5-Phospho-alpha-D-ribose 1-diphosphate (R02142, EC 2.4.2.8). Catalysed by hypoxanthine phosphoribosyltransferase: hpt (CA51_25460).
- Xanthosine 5'-phosphate <=> Xanthosine. Xanthosine 5'-phosphate + H2O <=> Xanthosine + Orthophosphate (R02719, EC 3.1.3.5). Catalysed by 5'-nucleotidase: nagD (CA51_12500); 5'/3'-nucleotidase: surE_1 (CA51_15390), surE_2 (CA51_44490).
- Xanthosine <=> Xanthine. Xanthosine + Orthophosphate <=> Xanthine + alpha-D-Ribose 1-phosphate (R02297, EC 2.4.2.1). Catalysed by purine-nucleoside phosphorylase: punA_1 (CA51_10700), punA_2 (CA51_10710); purine/pyrimidine-nucleoside phosphorylase: CA51_42930.
- L-Asparagine <=> L-Aspartate. L-Asparagine + H2O <=> L-Aspartate + Ammonia (R00485, EC 3.5.1.1). Catalysed by L-asparaginase / beta-aspartyl-peptidase: iaaA (CA51_28660).
- Sulfate <=> Adenylyl sulfate. ATP + Sulfate <=> Diphosphate + Adenylyl sulfate (R00529, EC 2.7.7.4). Catalysed by bifunctional enzyme CysN/CysC: cysNC (CA51_16880); sulfate adenylyltransferase subunit 2: cysD (CA51_16890).
- L-Asparagine <=> L-Aspartate. ATP + L-Aspartate + L-Glutamine + H2O <=> AMP + Diphosphate + L-Asparagine + L-Glutamate (R00578, EC 6.3.5.4). Catalysed by asparagine synthase (glutamine-hydrolysing): asnO (CA51_01030), asnB_1 (CA51_18870), CA51_40970, asnB_2 (CA51_50720).
- N-Acetylornithine <=> L-Ornithine. N-Acetylornithine + H2O <=> Acetate + L-Ornithine (R00669, EC 3.5.1.16). Catalysed by acetylornithine deacetylase: argE_1 (CA51_02380), argE_2 (CA51_52140).
- (S)-Lactate <=> Pyruvate. (S)-Lactate + NAD+ <=> Pyruvate + NADH + H+ (R00703, EC 1.1.1.27). Catalysed by L-lactate dehydrogenase: ldh (CA51_35970).
- Ethanol <=> Acetaldehyde. Ethanol + NADP+ <=> Acetaldehyde + NADPH + H+ (R00746, EC 1.1.1.2). Catalysed by alcohol/geraniol dehydrogenase (NADP+): ahr (CA51_01530).
- Ethanol <=> Acetaldehyde. Ethanol + NAD+ <=> Acetaldehyde + NADH + H+ (R00754, EC 1.1.1.1). Catalysed by alcohol dehydrogenase: CA51_26390.
- 5-Phosphoribosylamine <=> 5-Phospho-alpha-D-ribose 1-diphosphate. 5-Phosphoribosylamine + Diphosphate + L-Glutamate <=> L-Glutamine + 5-Phospho-alpha-D-ribose 1-diphosphate + H2O (R01072, EC 2.4.2.14). Catalysed by amidophosphoribosyltransferase: purF (CA51_50800).
- L-Leucine <=> 4-Methyl-2-oxopentanoate. L-Leucine + 2-Oxoglutarate <=> 4-Methyl-2-oxopentanoate + L-Glutamate (R01090, EC 2.6.1.42). Catalysed by branched-chain amino acid aminotransferase: ilvE_1, ilvE_2.
- Butanoyl-CoA <=> Crotonoyl-CoA. Butanoyl-CoA + FAD <=> FADH2 + Crotonoyl-CoA (R01175, EC 1.3.8.1). Catalysed by butyryl-CoA dehydrogenase: CA51_17110.
- alpha-D-Glucose <=> beta-D-Glucose (R01602, EC 5.1.3.3). Catalysed by aldose 1-epimerase: mro_1 (CA51_02710), mro_2 (CA51_18930).
- beta-D-Glucose <=> beta-D-Glucose 6-phosphate. ATP + beta-D-Glucose <=> ADP + beta-D-Glucose 6-phosphate (R01600, EC 2.7.1.2). Catalysed by glucokinase: glcK_1, glcK_2.
- Apo-[acyl-carrier protein] <=> Acyl-carrier protein. CoA + Apo-[acyl-carrier protein] <=> Adenosine 3',5'-bisphosphate + Acyl-carrier protein (R01625, EC 2.7.8.7). Catalysed by holo-[acyl-carrier protein] synthase: acpS (CA51_25890).
- alpha-D-Glucose <=> alpha-D-Glucose 6-phosphate. ATP + alpha-D-Glucose <=> ADP + alpha-D-Glucose 6-phosphate (R01786, EC 2.7.1.2). Catalysed by glucokinase: glcK_1, glcK_2.
- (S)-3-Hydroxybutanoyl-CoA <=> Acetoacetyl-CoA. (S)-3-Hydroxybutanoyl-CoA + NAD+ <=> Acetoacetyl-CoA + NADH + H+ (R01975, EC 1.1.1.35). Catalysed by 3-hydroxyacyl-CoA dehydrogenase / enoyl-CoA hydratase / 3-hydroxybutyryl-CoA epimerase: fadJ (CA51_36180); 3-hydroxyacyl-CoA dehydrogenase / enoyl-CoA hydratase / 3-hydroxybutyryl-CoA epimerase / enoyl-CoA isomerase: fadB (CA51_19940).
- N-Acetylornithine <=> N-Acetyl-L-glutamate 5-semialdehyde. N-Acetylornithine + 2-Oxoglutarate <=> N-Acetyl-L-glutamate 5-semialdehyde + L-Glutamate (R02283, EC 2.6.1.11). Catalysed by acetylornithine/N-succinyldiaminopimelate aminotransferase: argD_1 (CA51_21700).
- (S)-3-Hydroxybutanoyl-CoA <=> Crotonoyl-CoA. (S)-3-Hydroxybutanoyl-CoA <=> Crotonoyl-CoA + H2O (R03026, EC 4.2.1.17). Catalysed by 3-hydroxyacyl-CoA dehydrogenase / enoyl-CoA hydratase / 3-hydroxybutyryl-CoA epimerase: fadJ; 3-hydroxyacyl-CoA dehydrogenase / enoyl-CoA hydratase / 3-hydroxybutyryl-CoA epimerase / enoyl-CoA isomerase: fadB.
- (S)-2-Methylbutanoyl-CoA <=> 2-Methylbut-2-enoyl-CoA. (S)-2-Methylbutanoyl-CoA + Acceptor <=> 2-Methylbut-2-enoyl-CoA + Reduced acceptor (R03172, EC 1.3.8.1). Catalysed by butyryl-CoA dehydrogenase: CA51_17110.
- 5-Phosphoribosylamine <=> 5'-Phosphoribosylglycinamide. ATP + 5-Phosphoribosylamine + Glycine <=> ADP + Orthophosphate + 5'-Phosphoribosylglycinamide (R04144, EC 6.3.4.13). Catalysed by phosphoribosylamine---glycine ligase: purD (CA51_09580).
- 5'-Phosphoribosylglycinamide <=> 5'-Phosphoribosyl-N-formylglycinamide. 10-Formyltetrahydrofolate + 5'-Phosphoribosylglycinamide <=> Tetrahydrofolate + 5'-Phosphoribosyl-N-formylglycinamide (R04325, EC 2.1.2.2). Catalysed by phosphoribosylglycinamide formyltransferase 1: purN (CA51_18980).
- 5'-Phosphoribosyl-N-formylglycinamide <=> 2-(Formamido)-N1-(5'-phosphoribosyl)acetamidine. ATP + 5'-Phosphoribosyl-N-formylglycinamide + L-Glutamine + H2O <=> ADP + Orthophosphate + 2-(Formamido)-N1-(5'-phosphoribosyl)acetamidine + L-Glutamate (R04463, EC 6.3.5.3). Catalysed by phosphoribosylformylglycinamidine synthase subunit PurQ / glutaminase: purQ; phosphoribosylformylglycinamidine synthase subunit PurSL: purL (CA51_18760).
- 2-(Formamido)-N1-(5'-phosphoribosyl)acetamidine <=> Aminoimidazole ribotide. ATP + 2-(Formamido)-N1-(5'-phosphoribosyl)acetamidine <=> ADP + Orthophosphate + Aminoimidazole ribotide (R04208, EC 6.3.3.1). Catalysed by phosphoribosylformylglycinamidine cyclo-ligase: purM (CA51_52530).
- Aminoimidazole ribotide <=> 5-Carboxyamino-1-(5-phospho-D-ribosyl)imidazole. ATP + Aminoimidazole ribotide + HCO3- <=> ADP + Orthophosphate + 5-Carboxyamino-1-(5-phospho-D-ribosyl)imidazole (R07404, EC 6.3.4.18). Catalysed by 5-(carboxyamino)imidazole ribonucleotide synthase: purK (CA51_43570).
- 5-Carboxyamino-1-(5-phospho-D-ribosyl)imidazole <=> 1-(5-Phospho-D-ribosyl)-5-amino-4-imidazolecarboxylate (R07405, EC 5.4.99.18). Catalysed by 5-(carboxyamino)imidazole ribonucleotide mutase: purE (CA51_43560).
- 1-(5-Phospho-D-ribosyl)-5-amino-4-imidazolecarboxylate <=> 1-(5'-Phosphoribosyl)-5-amino-4-(N-succinocarboxamide)-imidazole. ATP + 1-(5-Phospho-D-ribosyl)-5-amino-4-imidazolecarboxylate + L-Aspartate <=> ADP + Orthophosphate + 1-(5'-Phosphoribosyl)-5-amino-4-(N-succinocarboxamide)-imidazole (R04591, EC 6.3.2.6). Catalysed by phosphoribosylaminoimidazole-succinocarboxamide synthase: purC (CA51_31910).
- 1-(5'-Phosphoribosyl)-5-amino-4-(N-succinocarboxamide)-imidazole <=> 1-(5'-Phosphoribosyl)-5-amino-4-imidazolecarboxamide. 1-(5'-Phosphoribosyl)-5-amino-4-(N-succinocarboxamide)-imidazole <=> Fumarate + 1-(5'-Phosphoribosyl)-5-amino-4-imidazolecarboxamide (R04559, EC 4.3.2.2). Catalysed by adenylosuccinate lyase: purB (CA51_21420).
- 1-(5'-Phosphoribosyl)-5-amino-4-imidazolecarboxamide <=> 1-(5'-Phosphoribosyl)-5-formamido-4-imidazolecarboxamide. 10-Formyltetrahydrofolate + 1-(5'-Phosphoribosyl)-5-amino-4-imidazolecarboxamide <=> Tetrahydrofolate + 1-(5'-Phosphoribosyl)-5-formamido-4-imidazolecarboxamide (R04560, EC 2.1.2.3). Catalysed by phosphoribosylaminoimidazolecarboxamide formyltransferase / IMP cyclohydrolase: purH.
- (2S,3S)-3-Hydroxy-2-methylbutanoyl-CoA <=> 2-Methylacetoacetyl-CoA. (2S,3S)-3-Hydroxy-2-methylbutanoyl-CoA + NAD+ <=> 2-Methylacetoacetyl-CoA + NADH + H+ (R04203, EC 1.1.1.35). Catalysed by 3-hydroxyacyl-CoA dehydrogenase / enoyl-CoA hydratase / 3-hydroxybutyryl-CoA epimerase: fadJ; 3-hydroxyacyl-CoA dehydrogenase / enoyl-CoA hydratase / 3-hydroxybutyryl-CoA epimerase / enoyl-CoA isomerase: fadB.
- (2S,3S)-3-Hydroxy-2-methylbutanoyl-CoA <=> 2-Methylbut-2-enoyl-CoA. (2S,3S)-3-Hydroxy-2-methylbutanoyl-CoA <=> 2-Methylbut-2-enoyl-CoA + H2O (R04204, EC 4.2.1.17). Catalysed by 3-hydroxyacyl-CoA dehydrogenase / enoyl-CoA hydratase / 3-hydroxybutyryl-CoA epimerase: fadJ; 3-hydroxyacyl-CoA dehydrogenase / enoyl-CoA hydratase / 3-hydroxybutyryl-CoA epimerase / enoyl-CoA isomerase: fadB.
- 2-Octaprenyl-6-methoxy-1,4-benzoquinone <=> 2-Octaprenyl-3-methyl-6-methoxy-1,4-benzoquinone. 2-Octaprenyl-6-methoxy-1,4-benzoquinone + S-Adenosyl-L-methionine <=> 2-Octaprenyl-3-methyl-6-methoxy-1,4-benzoquinone + S-Adenosyl-L-homocysteine (R04990). Catalysed by demethylmenaquinone methyltransferase / 2-methoxy-6-polyprenyl-1,4-benzoquinol methylase: ubiE_3.
- Ethanol <=> Acetaldehyde. Ethanol + 2 Ferricytochrome c <=> 2 Ferrocytochrome c + Acetaldehyde + 2 H+ (R05198, EC 1.1.2.8). Catalysed by alcohol dehydrogenase (cytochrome c): CA51_44370.
- Diplopterol <=> Squalene. Squalene + H2O <=> Diplopterol (R07323, EC 4.2.1.129). Catalysed by squalene-hopene/tetraprenyl-beta-curcumene cyclase: CA51_14560, CA51_39620, shc (CA51_52070).
- UDP-glucose <=> Amylose. UDP-glucose + Amylose <=> UDP + Amylose (R00292, EC 2.4.1.11). Catalysed by glycogen synthase: CA51_15000.
- D-Fructose <=> D-Fructose 6-phosphate. ATP + D-Fructose <=> ADP + D-Fructose 6-phosphate (R00760, EC 2.7.1.4). Catalysed by fructokinase: kdgK_3 (CA51_37720).
- UDP-glucose <=> Sucrose 6'-phosphate. UDP-glucose + D-Fructose 6-phosphate <=> UDP + Sucrose 6'-phosphate (R00766, EC 2.4.1.14). Catalysed by sucrose-phosphate synthase: mfpsA (CA51_34360).
- Sucrose <=> D-Fructose. Sucrose + H2O <=> D-Fructose + D-Glucose (R00801, EC 3.2.1.20, 3.2.1.26). Catalysed by alpha-glucosidase: CA51_51790; beta-fructofuranosidase: CA51_32520.
- (S)-3-Methyl-2-oxopentanoic acid + Enzyme N6-(lipoyl)lysine <=> [Dihydrolipoyllysine-residue (2-methylpropanoyl)transferase] S-(2-methylbutanoyl)dihydrolipoyllysine + CO2 (R04225, EC 1.2.4.4). Catalysed by 2-oxoisovalerate dehydrogenase E1 component: bkdA2 (CA51_18120).
- Prephytoene diphosphate <=> all-trans-Phytoene + Diphosphate (R07270, EC 2.5.1.32). Catalysed by 15-cis-phytoene synthase: crtB_2.
- Enzyme N6-(dihydrolipoyl)lysine + NAD+ <=> Enzyme N6-(lipoyl)lysine + NADH + H+ (R07618, EC 1.8.1.4). Catalysed by dihydrolipoyl dehydrogenase: lpdA, lpd.

[Other genes on the map]
- ppdK (CA51_24710): Pyruvate, phosphate dikinase [K01006; EC 2.7.9.1]
- CA51_44750: N-carbamoyl-D-amino acid hydrolase [K12251; EC 3.5.1.53]
- CA51_00170: ASPIC and UnbV [K21162]
- CA51_16390: FG-GAP repeat protein [K21162]
- CA51_43850: FG-GAP repeat protein [K21162]
- CA51_50900: FG-GAP repeat protein [K21162]

The pathway described above: Biosynthesis of secondary metabolites - Rosistilla oblonga
KEGG pathway rol01110

[Modules complete in this genome]
- Lysine biosynthesis, DAP aminotransferase pathway, aspartate => lysine (M00527)
- Valine/isoleucine biosynthesis, pyruvate => valine / 2-oxobutanoate => isoleucine (M00019)
- Cysteine biosynthesis, serine => cysteine (M00021)
- Shikimate pathway, phosphoenolpyruvate + erythrose-4P => chorismate (M00022)
- Tryptophan biosynthesis, chorismate => tryptophan (M00023)
- Histidine biosynthesis, PRPP => histidine (M00026)
- Pantothenate biosynthesis, valine/L-aspartate => pantothenate (M00119)
- Lycopene biosynthesis, geranylgeranyl-PP => lycopene (M00097)
- Leucine biosynthesis, 2-oxoisovalerate => 2-oxoisocaproate (M00432)
